Pantothenate and CoA biosynthesis in an organism or community that the file does not name
Subsystem of SRR9221975.asm1 (Gibbons-Lab/2021_microbiome_course_data), a genome-scale metabolic model of an organism or community that the file does not name. It holds 3 reactions and 1 gene.
The model file names no subsystems; reactions are grouped by the subsystem or pathway that their identifiers have in BiGG, VMH, KEGG or MetaCyc, so a group may be only a fragment of its pathway.

1. 2-dehydropantoate formaldehyde-lyase (3-methyl-2-oxobutanoate-forming) (2DHPFALDL), EC 2.1.2.11, 4.1.2.12
   2-Dehydropantoate <=> 3-Methyl-2-oxobutanoate + Formaldehyde  (cytosol)
   Rhea 23276, 23277; KEGG R01216; MetaNetX MNXR94792

2. ACPPD
   H2O + Holo[acp] => Apo[acp] + 2 H+ + Pantetheine 4'-phosphate  (cytosol)
   Genes: k79_155_24

3. HACPS
   Apo[acp] + CoA => Holo[acp] + Adenosine 3',5'-bisphosphate  (cytosol)